Cardiolipin Biosynthesis CL(14:0/14:0/18:3(9Z,12Z,15Z)/20:4(5Z,8Z,11Z,14Z)) (SMP0096273, PW097296)

Organism: Drosophila melanogaster
Category: Metabolite Pathway / Metabolic

Reactions and transport:
1. NADH + Dihydroxyacetone phosphate + Hydrogen Ion => NAD + Glycerol 3-phosphate; catalyst: Glycerol-3-phosphate dehydrogenase [NAD(+)], cytoplasmic (Gpdh)
2. Tetradecanoyl-CoA + Glycerol 3-phosphate => Coenzyme A + LPA(14:0/0:0); catalyst: BcDNA.GH07066 (mino)
3. LPA(14:0/0:0) + Tetradecanoyl-CoA => Coenzyme A + PA(14:0/14:0); catalyst: 1-acyl-sn-glycerol-3-phosphate acyltransferase (Agpat1)
4. Transport: PA(14:0/14:0) [Mitochondrial Outer Membrane] => PA(14:0/14:0) [Mitochondrial Inner Membrane]
5. PA(14:0/14:0) + Cytidine triphosphate => CDP-DG(14:0/14:0) + Pyrophosphate; catalyst: Phosphatidate cytidylyltransferase (CdsA-RA); EC 2.7.7.41
6. CDP-DG(14:0/14:0) + Glycerol 3-phosphate => Cytidine monophosphate + PGP(14:0/14:0); catalyst: CDP-diacylglycerol--glycerol-3-phosphate 3-phosphatidyltransferase (PL D); EC 2.7.8.5
7. Water + PGP(14:0/14:0) => PG(14:0/14:0) + Phosphate; catalyst: Phosphatidylglycerophosphatase and protein-tyrosine phosphatase 1 (PTPMT1)
8. CDP-DG(18:3(9Z,12Z,15Z)/20:4(5Z,8Z,11Z,14Z)) + PG(14:0/14:0) => Cytidine monophosphate + CL(14:0/14:0/18:3(9Z,12Z,15Z)/20:4(5Z,8Z,11Z,14Z)); catalyst: Probable cardiolipin synthase (CMP-forming) (CLS)

Linked pathways:
Glycolysis via Dihydroxyacetone phosphate

Proteins:
Phosphatidate cytidylyltransferase (CdsA-RA, B6IDT4); BcDNA.GH07066 (mino, Q9Y137); 1-acyl-sn-glycerol-3-phosphate acyltransferase (Agpat1, Q9VYJ4); Glycerol-3-phosphate dehydrogenase [NAD(+)], cytoplasmic (Gpdh, Q9VML0); CDP-diacylglycerol--glycerol-3-phosphate 3-phosphatidyltransferase (PL D, Q9VE36); Phosphatidylglycerophosphatase and protein-tyrosine phosphatase 1 (PTPMT1, Q9VCI6); Probable cardiolipin synthase (CMP-forming) (CLS, Q9VBN4)

Metabolites:
CDP-DG(14:0/14:0); CDP-DG(18:3(9Z,12Z,15Z)/20:4(5Z,8Z,11Z,14Z)); CL(14:0/14:0/18:3(9Z,12Z,15Z)/20:4(5Z,8Z,11Z,14Z)); Coenzyme A; Cytidine monophosphate; Cytidine triphosphate; Dihydroxyacetone phosphate; Glycerol 3-phosphate; Hydrogen Ion; LPA(14:0/0:0); NAD; NADH; PA(14:0/14:0); PG(14:0/14:0); PGP(14:0/14:0); Phosphate; Pyrophosphate; Tetradecanoyl-CoA; Water

Summary:
Cardiolipin (CL) is an important component of the inner mitochondrial membrane where it constitutes about 20% of the total lipid composition. It is essential for the optimal function of numerous enzymes that are involved in mitochondrial energy metabolism (Wikipedia). Cardiolipin biosynthesis occurs mainly in the mitochondria, but there also exists an alternative synthesis route for CDP-diacylglycerol that takes place in the endoplasmic reticulum. This second route may supplement this pathway. All membrane-localized enzymes are coloured dark green in the image. First, dihydroxyacetone phosphate (or glycerone phosphate) from glycolysis is used by the cytosolic enzyme glycerol-3-phosphate dehydrogenase [NAD(+)] to synthesize sn-glycerol 3-phosphate. Second, the mitochondrial outer membrane enzyme glycerol-3-phosphate acyltransferase esterifies an acyl-group to the sn-1 position of sn-glycerol 3-phosphate to form 1-acyl-sn-glycerol 3-phosphate (lysophosphatidic acid or LPA). Third, the enzyme 1-acyl-sn-glycerol-3-phosphate acyltransferase converts LPA into phosphatidic acid (PA or 1,2-diacyl-sn-glycerol 3-phosphate) by esterifying an acyl-group to the sn-2 position of the glycerol backbone. PA is then transferred to the inner mitochondrial membrane to continue cardiolipin synthesis. Fourth, magnesium-dependent phosphatidate cytidylyltransferase catalyzes the conversion of PA into CDP-diacylglycerol. Fifth, CDP-diacylglycerol--glycerol-3-phosphate 3-phosphatidyltransferase synthesizes phosphatidylglycerophosphate (PGP). Sixth, phosphatidylglycerophosphatase and protein-tyrosine phosphatase dephosphorylates PGP to form phosphatidylglycerol (PG). Last, cardiolipin synthase catalyzes the synthesis of cardiolipin by transferring a phosphatidyl group from a second CDP-diacylglycerol to PG. It requires a divalent metal cation cofactor.

References:
PMID 21676256, PMID 22409430, PMID 21985965, PMID 10731132, PMID 12537568, PMID 12537572